De Novo Triacylglycerol Biosynthesis TG(16:1(9Z)/15:0/18:4(6Z,9Z,12Z,15Z)) (SMP0021209, PW022084)

Organism: Homo sapiens
Category: Metabolite Pathway / Metabolic

Summary:
A triglyceride (TG, triacylglycerol, TAG, or triacylglyceride) is an ester derived from glycerol and three fatty acids. Triglycerides are the main constituents of body fat in humans and other animals, as well as vegetable fat. They are also present in the blood to enable the bidirectional transference of adipose fat and blood glucose from the liver, and are a major component of human skin oils. (Wikipedia) De novo biosynthesis of triglycerides is also known as the phosphatidic acid pathway, and it is mainly associated with the liver and adipose tissue. All membrane-localized enzymes are coloured dark green in the image. First, dihydroxyacetone phosphate (or glycerone phosphate) from glycolysis is used by the cytosolic enzyme glycerol-3-phosphate dehydrogenase [NAD(+)] to synthesize sn-glycerol 3-phosphate. Second, the mitochondrial outer membrane enzyme glycerol-3-phosphate acyltransferase esterifies an acyl-group to the sn-1 position of sn-glycerol 3-phosphate to form 1-acyl-sn-glycerol 3-phosphate (lysophosphatidic acid or LPA). The next three steps are localized to the endoplasmic reticulum membrane. The enzyme 1-acyl-sn-glycerol-3-phosphate acyltransferase converts LPA into phosphatidic acid (1,2-diacyl-sn-glycerol 3-phosphate) by esterifying an acyl-group to the sn-2 position of the glycerol backbone. Next, magnesium-dependent phosphatidate phosphatase catalyzes the conversion of phosphatidic acid into diacylglycerol. Last, the enzyme diacylglycerol O-acyltransferase synthesizes triacylglycerol from diacylglycerol and a fatty acyl-CoA.

Steps:
1. NADH + Dihydroxyacetone phosphate + Hydrogen Ion => NAD + Glycerol 3-phosphate; enzyme: Glycerol-3-phosphate dehydrogenase [NAD(+)], cytoplasmic (GPD1)
2. Palmitoleyl-CoA + Glycerol 3-phosphate => Coenzyme A + LPA(16:1(9Z)/0:0); enzyme: Glycerol-3-phosphate acyltransferase 1, mitochondrial (GPAM)
3. LPA(16:1(9Z)/0:0) + Pentadecanoyl-CoA => Coenzyme A + PA(16:1(9Z)/15:0); enzyme: 1-acyl-sn-glycerol-3-phosphate acyltransferase alpha (AGPAT1)
4. Water + PA(16:1(9Z)/15:0) => DG(16:1(9Z)/15:0/0:0) + Phosphate; enzyme: Phosphatidate phosphatase LPIN1 (LPIN1)
5. DG(16:1(9Z)/15:0/0:0) + Stearidonoyl-CoA => Coenzyme A + TG(16:1(9Z)/15:0/18:4(6Z,9Z,12Z,15Z)); enzyme: Diacylglycerol O-acyltransferase 1 (DGAT1)

Linked pathways:
Glycolysis via Dihydroxyacetone phosphate

Proteins:
Glycerol-3-phosphate acyltransferase 1, mitochondrial (GPAM, Q9HCL2); Glycerol-3-phosphate dehydrogenase [NAD(+)], cytoplasmic (GPD1, P21695); 1-acyl-sn-glycerol-3-phosphate acyltransferase alpha (AGPAT1, Q99943); Diacylglycerol O-acyltransferase 1 (DGAT1, O75907); Phosphatidate phosphatase LPIN1 (LPIN1, Q14693)

Metabolites:
Coenzyme A; DG(16:1(9Z)/15:0/0:0); Dihydroxyacetone phosphate; Glycerol 3-phosphate; Hydrogen Ion; LPA(16:1(9Z)/0:0); NAD; NADH; PA(16:1(9Z)/15:0); Palmitoleyl-CoA; Pentadecanoyl-CoA; Phosphate; Stearidonoyl-CoA; TG(16:1(9Z)/15:0/18:4(6Z,9Z,12Z,15Z)); Water

References:
PMID 18238778, PMID 21873652, PMID 16214399, PMID 8944226, PMID 24549054, PMID 7772607, PMID 14702039, PMID 17974005